One subsystem of carve_LBmedium_Btheta (inestm28/BioinformaticsDissertation2022), a genome-scale metabolic model of an organism or community that the file does not name: 7 reactions and 2 genes.
The model file names no subsystems; reactions are grouped by the subsystem or pathway that their identifiers have in BiGG, VMH, KEGG or MetaCyc, so a group may be only a fragment of its pathway.

1. Fatty acid  CoA ligase  hexadecanoate, EC 6.2.1.3
   ATP + CoA + Hexadecanoate (n-C16:0) => AMP + Palmitoyl-CoA (n-C16:0CoA) + Diphosphate  (cytosol)
   Genes: WP_008762502.1 or WP_011108477.1

2. Fatty acid  CoA ligase  hexadecenoate
   ATP + CoA + Hexadecenoate (n-C16:1) => AMP + Hexadecenoyl-CoA (n-C16:1CoA) + Diphosphate  (cytosol)
   Genes: WP_011108477.1

3. Fatty acid  CoA ligase  octadecanoate, EC 6.2.1.3
   ATP + CoA + Octadecanoate (n-C18:0) => AMP + Diphosphate + Stearoyl-CoA (n-C18:0CoA)  (cytosol)
   Genes: WP_008762502.1

4. Fatty acid  CoA ligase  octadecenoate
   ATP + CoA + Octadecenoate (n-C18:1) => AMP + Octadecenoyl-CoA (n-C18:1CoA) + Diphosphate  (cytosol)
   Genes: WP_008762502.1 or WP_011108477.1

5. Fatty-acid--CoA ligase
   ATP + CoA + Vaccenic acid => AMP + Diphosphate + Vaccenyl coenzyme A  (cytosol)
   Genes: WP_008762502.1

6. Linoleic acid:CoA ligase (AMP-forming), EC 6.2.1.3
   ATP + CoA + Linoleic acid (all cis C18:2) n-6 => AMP + Linoleic coenzyme A + Diphosphate  (cytosol)
   Genes: WP_008762502.1

7. Fatty-acid--CoA ligase (octanoate), EC 6.2.1.3
   ATP + CoA + Octanoate (n-C8:0) => AMP + Octanoyl-CoA (n-C8:0CoA) + Diphosphate  (cytosol)

Subsystem: Fatty acid activation